Organism: Roseburia inulinivorans DSM 16841
Category: Metabolite Pathway / Metabolic
Propagated by homology from SMP0002044

## Description
The degradation of N-acetylneuraminate begins with its incorporation into the cytosol through a hydrogen symporter. Once inside the cytosol it is degraded by a N-acetylneuraminate lyase resulting in a release of a pyruvic acid and N-acetymannosamine. The latter compound is phosphorylated by an ATP driven N-Acetylmannosamine kinase resulting in the release of an ADP, a hydrogen ion and a N-Acetyl-D-mannosamine 6-phosphate. This phosphorylated compound is then metabolized by a putative N-acetylmannosamine-6-phosphate 2-epimerase resulting in the release of a N-Acetyl-D-glucosamine 6-phosphate. This compound is then deacetylated through a N-acetylglucosamine-6-phosphate deacetylase resulting in the release of an Acetic acid and a glucosamine 6-phosphate This compound can then be deaminated through a glucosamine-6-phosphate deaminase resulting in the release of an ammonium and a beta-D-fructofuranose 6-phosphate which can then be incorporated into the glycolysis pathway.

Pathway: N-Acetylneuraminate, N-Acetylmannosamine, and N-Acetylglucosamine Degradation (SMP0645690)